One subsystem of Path2Models BMID000000140336, a genome-scale metabolic model of Methanohalobium evestigatum (strain DSM 3721 / OCM 161 / Z-7303): 1 reaction and 1 gene.
The model assigns no subsystems; reactions are grouped by the KEGG pathway of their KEGG reaction, so a group may be only a fragment of its pathway. Arrows are two-way because the pipeline did not curate directions.

1. 3,4-Dihydroxy-L-phenylalanine carboxy-lyase, EC 4.1.1.25, 4.1.1.28
   H(+) + L-dopa zwitterion ⇌ CO(2) + dopamine  (intracellular)
   Genes: mfnA

Subsystem: Betalain biosynthesis